One subsystem of AGORA2 Streptococcus pneumoniae GA56113, a genome-scale metabolic model of Streptococcus pneumoniae GA56113, version 2.01: 3 reactions and 2 genes.

- Dimethylallyl diphosphate + Isopentenyl diphosphate => Geranyl diphosphate + Diphosphate in the cytosol. Dimethylallyltranstransferase (EC 2.5.1.1), encoded by unknown gene and CN22_RS09180 and unknown genes. Rhea 22411; KEGG R01658; MetaNetX MNXR97512.
- Geranyl diphosphate + Isopentenyl diphosphate => Farnesyl diphosphate + Diphosphate in the cytosol. Geranyltranstransferase (EC 2.5.1.10), encoded by unknown gene and CN22_RS09180 and unknown genes. Rhea 19364; KEGG R02003; MetaNetX MNXR99634.
- Farnesyl diphosphate + Isopentenyl diphosphate => Diphosphate + trans,trans,cis-Geranylgeranyl diphosphate in the cytosol. Farnesyltranstransferase (Trans, Trans, Cis-Geranylgeranyl Diphosphate-Generating) (EC 2.5.1.-), encoded by CN22_RS04850. MetaNetX MNXR99666.

Subsystem: Cholesterol metabolism